One subsystem of Andres (Talon-Jost/SynCom), a genome-scale metabolic model of an organism or community that the file does not name: 24 reactions and 14 genes.

1. L-Tryptophan:2-oxoglutarate aminotransferase, EC 2.6.1.1, 2.6.1.57, 2.6.1.27
   2-Oxoglutarate + L-Tryptophan <-> L-Glutamate + Indolepyruvate  (cytosol)
   Genes: gnl_DSMZ_unitig_0_quiver_consensus_1770582_1769404 or gnl_DSMZ_unitig_0_quiver_consensus_2192522_2191335 or gnl_DSMZ_unitig_0_quiver_consensus_2870166_2871335 or gnl_DSMZ_unitig_0_quiver_consensus_5785634_5786785
   KEGG R00684; MetaNetX MNXR104947

2. L-Phenylalanine:2-oxoglutarate aminotransferase, EC 2.6.1.57
   2-Oxoglutarate + L-Phenylalanine <-> L-Glutamate + Phenylpyruvate  (cytosol)
   Genes: gnl_DSMZ_unitig_0_quiver_consensus_1770582_1769404 or gnl_DSMZ_unitig_0_quiver_consensus_2192522_2191335 or gnl_DSMZ_unitig_0_quiver_consensus_2870166_2871335 or gnl_DSMZ_unitig_0_quiver_consensus_5785634_5786785
   MetaNetX MNXR102631

3. 5-Hydroxy-L-tryptophan:2-oxoglutarate aminotransferase, EC 2.6.1.1, 2.6.1.57, 2.6.1.27
   2-Oxoglutarate + 5-Hydroxy-L-tryptophan <-> L-Glutamate + 5-Hydroxyindolepyruvate  (cytosol)
   Genes: gnl_DSMZ_unitig_0_quiver_consensus_1770582_1769404 or gnl_DSMZ_unitig_0_quiver_consensus_2192522_2191335 or gnl_DSMZ_unitig_0_quiver_consensus_2870166_2871335 or gnl_DSMZ_unitig_0_quiver_consensus_5785634_5786785
   MetaNetX MNXR107675

4. L-phenylalanine:pyruvate aminotransferase, EC 2.6.1.58
   Pyruvate + L-Phenylalanine <-> L-Alanine + Phenylpyruvate  (cytosol)
   MetaNetX MNXR106646

5. L-tyrosine:pyruvate aminotransferase, EC 2.6.1.58
   Pyruvate + L-Tyrosine <-> L-Alanine + p-hydroxyphenylpyruvate  (cytosol)

6. phenylpyruvate carboxy-lyase (phenylacetaldehyde-forming), EC 4.1.1.43
   H+ + Phenylpyruvate -> CO2 + alpha-Tolualdehyde  (cytosol)
   Genes: gnl_DSMZ_unitig_0_quiver_consensus_2559706_2558714
   MetaNetX MNXR103152

7. Phenylethylalcohol:NAD+ oxidoreductase, EC 1.1.1.1
   NAD + 2-phenylethanol <-> H+ + NADH + alpha-Tolualdehyde  (cytosol)
   Genes: gnl_DSMZ_unitig_0_quiver_consensus_1353390_1354496
   KEGG R02611; MetaNetX MNXR95722

8. 3-(indol-3-yl)pyruvate carboxy-lyase [(2-indol-3-yl)acetaldehyde-forming], EC 4.1.1.43
   H+ + Indolepyruvate -> CO2 + Indoleacetaldehyde  (cytosol)
   Genes: gnl_DSMZ_unitig_0_quiver_consensus_2559706_2558714
   KEGG R01974; MetaNetX MNXR100837

9. Ethanol:NAD+ oxidoreductase, EC 1.1.1.1
   NAD + Ethanol <-> H+ + NADH + Acetaldehyde  (cytosol)
   Genes: gnl_DSMZ_unitig_0_quiver_consensus_1353390_1354496
   KEGG R00754; MetaNetX MNXR95725

10. Glycerol:NAD+ oxidoreductase, EC 1.1.1.21, 1.1.1.139
   NAD + Glycerol <-> H+ + NADH + D-Glyceraldehyde  (cytosol)
   Genes: gnl_DSMZ_unitig_0_quiver_consensus_1353390_1354496 or gnl_DSMZ_unitig_0_quiver_consensus_3168040_3167264
   KEGG R01036; MetaNetX MNXR95709

11. Retinol:NAD+ oxidoreductase, EC 1.1.1.105
   NAD + Retinol <-> H+ + NADH + Retinal  (cytosol)
   Genes: gnl_DSMZ_unitig_0_quiver_consensus_1353390_1354496 or gnl_DSMZ_unitig_0_quiver_consensus_3530375_3531217 or gnl_DSMZ_unitig_0_quiver_consensus_3532448_3533281
   KEGG R02124; MetaNetX MNXR103439

12. Propane-1,3-diol:NAD+ 1-oxidoreductase, EC 1.1.1.202
   H+ + NADH + Propanal <-> NAD + Optal  (cytosol)
   Genes: gnl_DSMZ_unitig_0_quiver_consensus_1269970_1268834 or gnl_DSMZ_unitig_0_quiver_consensus_1353390_1354496 or gnl_DSMZ_unitig_0_quiver_consensus_1581801_1582934 or gnl_DSMZ_unitig_0_quiver_consensus_2678743_2679873 or gnl_DSMZ_unitig_0_quiver_consensus_3471936_3473072 or gnl_DSMZ_unitig_0_quiver_consensus_6373296_6372193
   KEGG R02377; MetaNetX MNXR95727

13. 4-Hydroxyphenylethanol:NAD+ oxidoreductase, EC 1.1.1.1
   NAD + Tyrosol <-> H+ + NADH + 4-Hydroxyphenylacetaldehyde  (cytosol)
   Genes: gnl_DSMZ_unitig_0_quiver_consensus_1353390_1354496
   KEGG R04304; MetaNetX MNXR108795

14. rxn03282, EC 1.1.1.1
   NAD + 5beta-Cholestane-3alpha,7alpha,26-triol <-> H+ + NADH + 3alpha,7alpha-Dihydroxy-5beta-cholestan-26-al  (cytosol)
   Genes: gnl_DSMZ_unitig_0_quiver_consensus_1353390_1354496
   KEGG R04805; MetaNetX MNXR109129

15. 3,4-Dihydroxyphenylethyleneglycol:NAD+ oxidoreductase, EC 1.1.1.1
   NAD + 3,4-Dihydroxyphenylethyleneglycol <-> H+ + NADH + 3,4-Dihydroxymandelaldehyde  (cytosol)
   Genes: gnl_DSMZ_unitig_0_quiver_consensus_1353390_1354496
   KEGG R04880; MetaNetX MNXR94833

16. 3-Methylbutanol:NAD(P) oxidoreductase, EC 1.1.1.1
   NAD + Isoamyl alcohol <-> H+ + NADH + 3-Methylbutanal  (cytosol)
   Genes: gnl_DSMZ_unitig_0_quiver_consensus_1353390_1354496
   MetaNetX MNXR95720

17. 1-hydroxymethylnaphthalene:NAD+ oxidoreductase, EC 1.1.1.1
   NAD + 1-Naphthalenemethanol <-> H+ + NADH + 1-Naphthaldehyde  (cytosol)
   Genes: gnl_DSMZ_unitig_0_quiver_consensus_1353390_1354496
   KEGG R06917; MetaNetX MNXR110642

18. (2-naphthyl)methanol:NAD+ oxidoreductase, EC 1.1.1.1
   NAD + (2-Naphthyl)methanol <-> H+ + NADH + 2-Naphthaldehyde  (cytosol)
   Genes: gnl_DSMZ_unitig_0_quiver_consensus_1353390_1354496
   KEGG R06927; MetaNetX MNXR110652

19. Trichloroethanol:NAD+ oxidoreductase, EC 1.1.1.1
   H+ + NADH + Chloral hydrate -> H2O + NAD + Trichloroethanol  (cytosol)
   Genes: gnl_DSMZ_unitig_0_quiver_consensus_1353390_1354496
   KEGG R07105; MetaNetX MNXR110813

20. alcophosphamide:NAD+ oxidoreductase, EC 1.1.1.1
   H+ + NADH + Aldophosphamide <-> NAD + Alcophosphamide  (cytosol)
   Genes: gnl_DSMZ_unitig_0_quiver_consensus_1353390_1354496
   KEGG R08281; MetaNetX MNXR111836

21. 2-phenyl-1,3-propanediol monocarbamate:NAD+ oxidoreductase, EC 1.1.1.1
   NAD + 2-Phenyl-1,3-propanediol monocarbamate <-> H+ + NADH + 3-Carbamoyl-2-phenylpropionaldehyde  (cytosol)
   Genes: gnl_DSMZ_unitig_0_quiver_consensus_1353390_1354496
   KEGG R08306; MetaNetX MNXR111858

22. 4-hydroxy-5-phenyltetrahydro-1,3-oxazin-2-one:NAD+ oxidoreductase, EC 1.1.1.1
   NAD + 4-Hydroxy-5-phenyltetrahydro-1,3-oxazin-2-one <-> H+ + NADH + 5-Phenyl-1,3-oxazinane-2,4-dione  (cytosol)
   Genes: gnl_DSMZ_unitig_0_quiver_consensus_1353390_1354496
   KEGG R08310; MetaNetX MNXR111862

23. trans-3-Chloro-2-propene-1-ol:NAD+ oxidoreductase, EC 1.1.1.1
   NAD + trans-3-Chloro-2-propene-1-ol <-> H+ + NADH + 3-Chloroallyl aldehyde  (cytosol)
   Genes: gnl_DSMZ_unitig_0_quiver_consensus_1353390_1354496
   KEGG R05233; MetaNetX MNXR109409

24. cis-3-Chloro-2-propene-1-ol:NAD+ oxidoreductase, EC 1.1.1.1
   NAD + cis-3-Chloro-2-propene-1-ol <-> H+ + NADH + cis-3-Chloroallyl aldehyde  (cytosol)
   Genes: gnl_DSMZ_unitig_0_quiver_consensus_1353390_1354496
   KEGG R05234; MetaNetX MNXR109410

Subsystem: L-phenylalanine degradation III